ecModel_batch (SysBioChalmers/EnzymeConstrained_humanModels): Sphingolipid metabolism (part 2 of 2)
Organism: Homo sapiens
219 reactions and 97 genes.

reaction | equation | compartment | EC | gene rule | PMID
HMR_8189No2: (No2) | 0.00047081 prot_Q11206 [extracellular] + pmet_HMR_8189 [Golgi apparatus] -> CMP [Golgi apparatus] + GT1b [Golgi apparatus] + H+ [Golgi apparatus] | several | - | ST3GAL4 | -
HMR_8189No3: (No3) | 8.6806e-06 prot_Q16842 [extracellular] + pmet_HMR_8189 [Golgi apparatus] -> CMP [Golgi apparatus] + GT1b [Golgi apparatus] + H+ [Golgi apparatus] | several | - | ST3GAL2 | -
HMR_8206No1: (No1) | D-galactosyl-N-acylsphingosine [Golgi apparatus] + PAPS [Golgi apparatus] + 0.0002572 prot_Q99999 [extracellular] -> H+ [Golgi apparatus] + PAP [Golgi apparatus] + sulfatide galactocerebroside [Golgi apparatus] | several | - | GAL3ST1 | -
HMR_8209No1: (No1) | H2O [lysosome] + sulfatide galactocerebroside [lysosome] + 1.6534e-05 prot_P15289 [extracellular] -> D-galactosyl-N-acylsphingosine [lysosome] + H+ [lysosome] + sulfate [lysosome] | several | - | ARSA | -
HMR_8210No1: (No1) | D-galactosyl-N-acylsphingosine [lysosome] + H2O [lysosome] + 0.00018275 prot_P54803 [extracellular] -> ceramide pool [lysosome] + galactose [lysosome] | several | - | GALC | -
HMR_8211No1: (No1) | ceramide pool [lysosome] + H+ [lysosome] + H2O [lysosome] + 3.0466e-05 prot_Q13510 [extracellular] -> fatty acid-LD-TG1 pool [lysosome] + sphingosine [lysosome] | several | - | ASAH1 | -
ASAH1No1: N-Acylsphingosine Amidohydrolase (No1) | ceramide pool [lysosome] + H2O [lysosome] + 3.0466e-05 prot_Q13510 [extracellular] -> sphingosine [lysosome] + R Total [lysosome] | several | - | ASAH1 | -
HMR_8212No1: (No1) | digalactosylceramide [Golgi apparatus] + PAPS [Golgi apparatus] + 0.0002572 prot_Q99999 [extracellular] -> digalactosylceramidesulfate [Golgi apparatus] + H+ [Golgi apparatus] + PAP [Golgi apparatus] | several | - | GAL3ST1 | -
HMR_8217No1: (No1) | digalactosylceramide [lysosome] + H2O [lysosome] + 2.7778e-11 prot_P06280 [extracellular] -> D-galactosyl-N-acylsphingosine [lysosome] + galactose [lysosome] | several | - | GLA | -
HMR_8233No1: (No1) | H2O [endoplasmic reticulum] + sphinganine-1-phosphate [endoplasmic reticulum] + 2.8607e-07 prot_Q9BX95 [extracellular] -> Pi [endoplasmic reticulum] + sphinganine [endoplasmic reticulum] | several | - | SGPP1 | -
HMR_8235No1: (No1) | H2O [endoplasmic reticulum] + sphingosine-1-phosphate [endoplasmic reticulum] + 2.8607e-07 prot_Q9BX95 [extracellular] -> Pi [endoplasmic reticulum] + sphingosine [endoplasmic reticulum] | several | - | SGPP1 | -
HMR_8238No1: (No1) | H2O [endoplasmic reticulum] + sphingosine-1-phosphate [endoplasmic reticulum] + 4.6529e-06 prot_O95470 [extracellular] -> ethanolamine-phosphate [endoplasmic reticulum] + H+ [endoplasmic reticulum] + palmitate [endoplasmic reticulum] | several | - | SGPL1 | -
HMR_8248No1: (No1) | ceramide pool [endoplasmic reticulum] + UDP-glucose [endoplasmic reticulum] + 0.10322 prot_Q16739 [extracellular] -> glucosylceramide pool [endoplasmic reticulum] + H+ [endoplasmic reticulum] + UDP [endoplasmic reticulum] | several | - | UGCG | -
arm_HMR_0765: (arm) | glucosylceramide pool + UDP-galactose -> pmet_HMR_0765 | endoplasmic reticulum | - | GLT8D1 or B4GALT7 or PIGV or PIGB or POMGNT1 or B4GALT1 or UGGT2 or GALNT7 or B4GALT2 or B4GALT6 or PIGZ or B4GALT4 or STT3A or UGGT1 or B4GALNT3 or PIGM or OGT or GBGT1 or B4GALT5 or B4GALT3 or B3GALNT2 or POGLUT1 or STT3B or MGAT5B or B3GNT2 or POFUT3 or QTGAL or B3GNT5 or B4GALNT4 or B3GLCT or POFUT4 or B3GNT9 | -
HMR_0765No1: (No1) | pmet_HMR_0765 [endoplasmic reticulum] + 5.4616e-08 prot_Q68CQ7 [extracellular] -> H+ [endoplasmic reticulum] + LacCer pool [endoplasmic reticulum] + UDP [endoplasmic reticulum] | several | - | GLT8D1 | -
HMR_0765No2: (No2) | pmet_HMR_0765 [endoplasmic reticulum] + 5.4616e-08 prot_Q9UBV7 [extracellular] -> H+ [endoplasmic reticulum] + LacCer pool [endoplasmic reticulum] + UDP [endoplasmic reticulum] | several | - | B4GALT7 | -
HMR_0765No3: (No3) | pmet_HMR_0765 [endoplasmic reticulum] + 5.4616e-08 prot_Q9NUD9 [extracellular] -> H+ [endoplasmic reticulum] + LacCer pool [endoplasmic reticulum] + UDP [endoplasmic reticulum] | several | - | PIGV | -
HMR_0765No4: (No4) | pmet_HMR_0765 [endoplasmic reticulum] + 5.4616e-08 prot_Q92521 [extracellular] -> H+ [endoplasmic reticulum] + LacCer pool [endoplasmic reticulum] + UDP [endoplasmic reticulum] | several | - | PIGB | -
HMR_0765No5: (No5) | pmet_HMR_0765 [endoplasmic reticulum] + 5.4616e-08 prot_Q8WZA1 [extracellular] -> H+ [endoplasmic reticulum] + LacCer pool [endoplasmic reticulum] + UDP [endoplasmic reticulum] | several | - | POMGNT1 | -
HMR_0765No6: (No6) | 5.4616e-08 prot_P15291 [extracellular] + pmet_HMR_0765 [endoplasmic reticulum] -> H+ [endoplasmic reticulum] + LacCer pool [endoplasmic reticulum] + UDP [endoplasmic reticulum] | several | - | B4GALT1 | -
HMR_0765No7: (No7) | pmet_HMR_0765 [endoplasmic reticulum] + 5.4616e-08 prot_Q9NYU1 [extracellular] -> H+ [endoplasmic reticulum] + LacCer pool [endoplasmic reticulum] + UDP [endoplasmic reticulum] | several | - | UGGT2 | -
HMR_0765No8: (No8) | 5.4616e-08 prot_Q86SF2 [extracellular] + pmet_HMR_0765 [endoplasmic reticulum] -> H+ [endoplasmic reticulum] + LacCer pool [endoplasmic reticulum] + UDP [endoplasmic reticulum] | several | - | GALNT7 | -
HMR_0765No9: (No9) | 5.4616e-08 prot_O60909 [extracellular] + pmet_HMR_0765 [endoplasmic reticulum] -> H+ [endoplasmic reticulum] + LacCer pool [endoplasmic reticulum] + UDP [endoplasmic reticulum] | several | - | B4GALT2 | -
HMR_0765No10: (No10) | pmet_HMR_0765 [endoplasmic reticulum] + 5.4616e-08 prot_Q9UBX8 [extracellular] -> H+ [endoplasmic reticulum] + LacCer pool [endoplasmic reticulum] + UDP [endoplasmic reticulum] | several | - | B4GALT6 | -
HMR_0765No11: (No11) | pmet_HMR_0765 [endoplasmic reticulum] + 5.4616e-08 prot_Q86VD9 [extracellular] -> H+ [endoplasmic reticulum] + LacCer pool [endoplasmic reticulum] + UDP [endoplasmic reticulum] | several | - | PIGZ | -
HMR_0765No12: (No12) | pmet_HMR_0765 [endoplasmic reticulum] + 7.716e-05 prot_O60513 [extracellular] -> H+ [endoplasmic reticulum] + LacCer pool [endoplasmic reticulum] + UDP [endoplasmic reticulum] | several | - | B4GALT4 | -
HMR_0765No13: (No13) | 0.024172 prot_P46977 [extracellular] + pmet_HMR_0765 [endoplasmic reticulum] -> H+ [endoplasmic reticulum] + LacCer pool [endoplasmic reticulum] + UDP [endoplasmic reticulum] | several | - | STT3A | -
HMR_0765No14: (No14) | pmet_HMR_0765 [endoplasmic reticulum] + 5.4616e-08 prot_Q9NYU2 [extracellular] -> H+ [endoplasmic reticulum] + LacCer pool [endoplasmic reticulum] + UDP [endoplasmic reticulum] | several | - | UGGT1 | -
HMR_0765No15: (No15) | pmet_HMR_0765 [endoplasmic reticulum] + 5.4616e-08 prot_Q6L9W6 [extracellular] -> H+ [endoplasmic reticulum] + LacCer pool [endoplasmic reticulum] + UDP [endoplasmic reticulum] | several | - | B4GALNT3 | -
HMR_0765No16: (No16) | pmet_HMR_0765 [endoplasmic reticulum] + 5.4616e-08 prot_Q9H3S5 [extracellular] -> H+ [endoplasmic reticulum] + LacCer pool [endoplasmic reticulum] + UDP [endoplasmic reticulum] | several | - | PIGM | -
HMR_0765No17: (No17) | pmet_HMR_0765 [endoplasmic reticulum] + 0.00011201 prot_O15294 [extracellular] -> H+ [endoplasmic reticulum] + LacCer pool [endoplasmic reticulum] + UDP [endoplasmic reticulum] | several | - | OGT | -
HMR_0765No18: (No18) | pmet_HMR_0765 [endoplasmic reticulum] + 5.4616e-08 prot_Q8N5D6 [extracellular] -> H+ [endoplasmic reticulum] + LacCer pool [endoplasmic reticulum] + UDP [endoplasmic reticulum] | several | - | GBGT1 | -
HMR_0765No19: (No19) | 5.4616e-08 prot_O43286 [extracellular] + pmet_HMR_0765 [endoplasmic reticulum] -> H+ [endoplasmic reticulum] + LacCer pool [endoplasmic reticulum] + UDP [endoplasmic reticulum] | several | - | B4GALT5 | -
HMR_0765No20: (No20) | 5.4616e-08 prot_O60512 [extracellular] + pmet_HMR_0765 [endoplasmic reticulum] -> H+ [endoplasmic reticulum] + LacCer pool [endoplasmic reticulum] + UDP [endoplasmic reticulum] | several | - | B4GALT3 | -
HMR_0765No21: (No21) | pmet_HMR_0765 [endoplasmic reticulum] + 5.4616e-08 prot_Q8NCR0 [extracellular] -> H+ [endoplasmic reticulum] + LacCer pool [endoplasmic reticulum] + UDP [endoplasmic reticulum] | several | - | B3GALNT2 | -
HMR_0765No22: (No22) | pmet_HMR_0765 [endoplasmic reticulum] + 0.0076523 prot_Q8NBL1 [extracellular] -> H+ [endoplasmic reticulum] + LacCer pool [endoplasmic reticulum] + UDP [endoplasmic reticulum] | several | - | POGLUT1 | -
HMR_0765No23: (No23) | 0.024172 prot_Q8TCJ2 [extracellular] + pmet_HMR_0765 [endoplasmic reticulum] -> H+ [endoplasmic reticulum] + LacCer pool [endoplasmic reticulum] + UDP [endoplasmic reticulum] | several | - | STT3B | -
HMR_0765No24: (No24) | pmet_HMR_0765 [endoplasmic reticulum] + 1.3774e-06 prot_Q3V5L5 [extracellular] -> H+ [endoplasmic reticulum] + LacCer pool [endoplasmic reticulum] + UDP [endoplasmic reticulum] | several | - | MGAT5B | -
HMR_0765No25: (No25) | pmet_HMR_0765 [endoplasmic reticulum] + 0.0015694 prot_Q9NY97 [extracellular] -> H+ [endoplasmic reticulum] + LacCer pool [endoplasmic reticulum] + UDP [endoplasmic reticulum] | several | - | B3GNT2 | -
HMR_0765No26: (No26) | pmet_HMR_0765 [endoplasmic reticulum] + 5.4616e-08 prot_Q6P4F1 [extracellular] -> H+ [endoplasmic reticulum] + LacCer pool [endoplasmic reticulum] + UDP [endoplasmic reticulum] | several | - | POFUT3 | -
HMR_0765No27: (No27) | pmet_HMR_0765 [endoplasmic reticulum] + 5.4616e-08 prot_Q67FW5 [extracellular] -> H+ [endoplasmic reticulum] + LacCer pool [endoplasmic reticulum] + UDP [endoplasmic reticulum] | several | - | QTGAL | -
HMR_0765No28: (No28) | pmet_HMR_0765 [endoplasmic reticulum] + 5.4616e-08 prot_Q9BYG0 [extracellular] -> H+ [endoplasmic reticulum] + LacCer pool [endoplasmic reticulum] + UDP [endoplasmic reticulum] | several | - | B3GNT5 | -
HMR_0765No29: (No29) | pmet_HMR_0765 [endoplasmic reticulum] + 5.4616e-08 prot_Q76KP1 [extracellular] -> H+ [endoplasmic reticulum] + LacCer pool [endoplasmic reticulum] + UDP [endoplasmic reticulum] | several | - | B4GALNT4 | -
HMR_0765No30: (No30) | pmet_HMR_0765 [endoplasmic reticulum] + 5.4616e-08 prot_Q6Y288 [extracellular] -> H+ [endoplasmic reticulum] + LacCer pool [endoplasmic reticulum] + UDP [endoplasmic reticulum] | several | - | B3GLCT | -
HMR_0765No31: (No31) | pmet_HMR_0765 [endoplasmic reticulum] + 5.4616e-08 prot_Q495W5 [extracellular] -> H+ [endoplasmic reticulum] + LacCer pool [endoplasmic reticulum] + UDP [endoplasmic reticulum] | several | - | POFUT4 | -
HMR_0765No32: (No32) | pmet_HMR_0765 [endoplasmic reticulum] + 5.4616e-08 prot_Q6UX72 [extracellular] -> H+ [endoplasmic reticulum] + LacCer pool [endoplasmic reticulum] + UDP [endoplasmic reticulum] | several | - | B3GNT9 | -
GALGT1No1: Beta-1, 4 N-Acetylgalactosaminyltransferase (No1) | UDP-N-acetyl-D-galactosamine [Golgi apparatus] + Galactosyl Glucosyl Ceramide [Golgi apparatus] + 3.0418e-08 prot_Q00973 [extracellular] -> GA2 [Golgi apparatus] + H+ [Golgi apparatus] + UDP [Golgi apparatus] | several | - | B4GALNT1 | -
ACER11rNo1: Alkaline Ceramidase 1 (Acer1) Or Alkaline Ceramidase 3 (Acer3) (No1) | ceramide pool [endoplasmic reticulum] + H2O [endoplasmic reticulum] + 1.6614e-07 prot_Q9NUN7 [extracellular] -> sphingosine [endoplasmic reticulum] + R Total [endoplasmic reticulum] | several | - | ACER3 | -
arm_ACER22g: Alkaline Ceramidase 2 (Acer2) Or Alkaline Ceramidase 3 (Acer3) (arm) | H2O + dihydroceramide pool -> pmet_ACER22g | Golgi apparatus | - | ACER3 or ACER2 | -
ACER22gNo1: Alkaline Ceramidase 2 (Acer2) Or Alkaline Ceramidase 3 (Acer3) (No1) | 1.6614e-07 prot_Q9NUN7 [extracellular] + pmet_ACER22g [Golgi apparatus] -> R Total [Golgi apparatus] + sphinganine [Golgi apparatus] | several | - | ACER3 | -
ACER22gNo2: Alkaline Ceramidase 2 (Acer2) Or Alkaline Ceramidase 3 (Acer3) (No2) | 3.0466e-05 prot_Q5QJU3 [extracellular] + pmet_ACER22g [Golgi apparatus] -> R Total [Golgi apparatus] + sphinganine [Golgi apparatus] | several | - | ACER2 | -
arm_BGAL1l: Beta-Galactosidase, Lysosomal (arm) | H2O + Ganglioside Gm1 -> pmet_BGAL1l | lysosome | - | CTSA or GALNS or GLB1 or GM2A or PSAP or NEU1 | -
BGAL1lNo1: Beta-Galactosidase, Lysosomal (No1) | 1.5632e-07 prot_P10619 [extracellular] + pmet_BGAL1l [lysosome] -> galactose [lysosome] + N-Acetyl-Beta-D-Galactosaminyl-(1->4)-[Alpha-N-Acetylneuraminosyl-(2->3)]-Beta-D-Galactosyl-Beta-D-Glucosyl-(1<->1)-Ceramide Anion [lysosome] | several | - | CTSA | -
HEXA1lNo1: Hexosaminidase A, Lysosomal (No1) | H2O [lysosome] + N-Acetyl-Beta-D-Galactosaminyl-(1->4)-[Alpha-N-Acetylneuraminosyl-(2->3)]-Beta-D-Galactosyl-Beta-D-Glucosyl-(1<->1)-Ceramide Anion [lysosome] + 2.0032e-07 prot_P07686 [extracellular] + 2.0032e-07 prot_P06865 [extracellular] + 2.0032e-07 prot_P17900 [extracellular] -> GM3 [lysosome] + N-acetylgalactosamine [lysosome] | several | - | HEXB and GM2A and HEXA | -
NEU11lNo1: Sialidase, Lysosomal (Neu1) (No1) | GM3 [lysosome] + H2O [lysosome] + 1.5632e-07 prot_P16278 [extracellular] + 1.5632e-07 prot_P10619 [extracellular] + 1.5632e-07 prot_Q99519 [extracellular] + 1.5632e-07 prot_P34059 [extracellular] -> N-acetylneuraminate [lysosome] + Galactosyl Glucosyl Ceramide [lysosome] | several | - | CTSA and GALNS and GLB1 and NEU1 | -
BGAL1lNo2: Beta-Galactosidase, Lysosomal (No2) | 5.1824e-05 prot_P34059 [extracellular] + pmet_BGAL1l [lysosome] -> galactose [lysosome] + N-Acetyl-Beta-D-Galactosaminyl-(1->4)-[Alpha-N-Acetylneuraminosyl-(2->3)]-Beta-D-Galactosyl-Beta-D-Glucosyl-(1<->1)-Ceramide Anion [lysosome] | several | - | GALNS | -
BGAL1lNo3: Beta-Galactosidase, Lysosomal (No3) | 1.9069e-06 prot_P16278 [extracellular] + pmet_BGAL1l [lysosome] -> galactose [lysosome] + N-Acetyl-Beta-D-Galactosaminyl-(1->4)-[Alpha-N-Acetylneuraminosyl-(2->3)]-Beta-D-Galactosyl-Beta-D-Glucosyl-(1<->1)-Ceramide Anion [lysosome] | several | - | GLB1 | -
BGAL1lNo4: Beta-Galactosidase, Lysosomal (No4) | pmet_BGAL1l [lysosome] + 1.5632e-07 prot_P17900 [extracellular] -> galactose [lysosome] + N-Acetyl-Beta-D-Galactosaminyl-(1->4)-[Alpha-N-Acetylneuraminosyl-(2->3)]-Beta-D-Galactosyl-Beta-D-Glucosyl-(1<->1)-Ceramide Anion [lysosome] | several | - | GM2A | -
BGAL1lNo5: Beta-Galactosidase, Lysosomal (No5) | pmet_BGAL1l [lysosome] + 1.5632e-07 prot_P07602 [extracellular] -> galactose [lysosome] + N-Acetyl-Beta-D-Galactosaminyl-(1->4)-[Alpha-N-Acetylneuraminosyl-(2->3)]-Beta-D-Galactosyl-Beta-D-Glucosyl-(1<->1)-Ceramide Anion [lysosome] | several | - | PSAP | -
BGAL1lNo6: Beta-Galactosidase, Lysosomal (No6) | 1.2077e-05 prot_Q99519 [extracellular] + pmet_BGAL1l [lysosome] -> galactose [lysosome] + N-Acetyl-Beta-D-Galactosaminyl-(1->4)-[Alpha-N-Acetylneuraminosyl-(2->3)]-Beta-D-Galactosyl-Beta-D-Glucosyl-(1<->1)-Ceramide Anion [lysosome] | several | - | NEU1 | -
arm_BGAL2l: Beta-Galactosidase, Lysosomal (arm) | H2O + GA1 -> pmet_BGAL2l | lysosome | - | CTSA or GALNS or GLB1 or GM2A or PSAP or NEU1 | -
BGAL2lNo1: Beta-Galactosidase, Lysosomal (No1) | 1.5632e-07 prot_P10619 [extracellular] + pmet_BGAL2l [lysosome] -> galactose [lysosome] + GA2 [lysosome] | several | - | CTSA | -
arm_HEXAHBl: Hexosaminidase A;Lysosomal Or Hexosaminidase B;Lysosomal (arm) | H2O + GA2 -> pmet_HEXAHBl | lysosome | - | (HEXB and GM2A and HEXA) or (HEXB and GM2A) | -
HEXAHBlNo1: Hexosaminidase A;Lysosomal Or Hexosaminidase B;Lysosomal (No1) | 2.0032e-07 prot_P07686 [extracellular] + 2.0032e-07 prot_P06865 [extracellular] + 2.0032e-07 prot_P17900 [extracellular] + pmet_HEXAHBl [lysosome] -> N-acetylgalactosamine [lysosome] + Galactosyl Glucosyl Ceramide [lysosome] | several | - | HEXB and GM2A and HEXA | -
HEXAHBlNo2: Hexosaminidase A;Lysosomal Or Hexosaminidase B;Lysosomal (No2) | 2.0032e-07 prot_P07686 [extracellular] + 2.0032e-07 prot_P17900 [extracellular] + pmet_HEXAHBl [lysosome] -> N-acetylgalactosamine [lysosome] + Galactosyl Glucosyl Ceramide [lysosome] | several | - | HEXB and GM2A | -
BGAL2lNo2: Beta-Galactosidase, Lysosomal (No2) | 5.1824e-05 prot_P34059 [extracellular] + pmet_BGAL2l [lysosome] -> galactose [lysosome] + GA2 [lysosome] | several | - | GALNS | -
BGAL2lNo3: Beta-Galactosidase, Lysosomal (No3) | 1.9069e-06 prot_P16278 [extracellular] + pmet_BGAL2l [lysosome] -> galactose [lysosome] + GA2 [lysosome] | several | - | GLB1 | -
BGAL2lNo4: Beta-Galactosidase, Lysosomal (No4) | 1.5632e-07 prot_P17900 [extracellular] + pmet_BGAL2l [lysosome] -> galactose [lysosome] + GA2 [lysosome] | several | - | GM2A | -
BGAL2lNo5: Beta-Galactosidase, Lysosomal (No5) | 1.5632e-07 prot_P07602 [extracellular] + pmet_BGAL2l [lysosome] -> galactose [lysosome] + GA2 [lysosome] | several | - | PSAP | -
BGAL2lNo6: Beta-Galactosidase, Lysosomal (No6) | 1.2077e-05 prot_Q99519 [extracellular] + pmet_BGAL2l [lysosome] -> galactose [lysosome] + GA2 [lysosome] | several | - | NEU1 | -
BGAL3lNo1: Beta-Galactosidase, Lysosomal (No1) | H2O [lysosome] + GD1b [lysosome] + 1.9069e-06 prot_P16278 [extracellular] -> galactose [lysosome] + GD2 [lysosome] | several | - | GLB1 | -
HEXA2lNo1: Hexosaminidase A, Lysosomal (No1) | H2O [lysosome] + GD2 [lysosome] + 2.0032e-07 prot_P07686 [extracellular] + 2.0032e-07 prot_P06865 [extracellular] -> N-acetylgalactosamine [lysosome] + GD3 [lysosome] | several | - | HEXB and HEXA | -
GLA2lNo1: Alpha-Galactosidase, Lysosomal (No1) | globotriaosylceramide [lysosome] + H2O [lysosome] + 2.7778e-11 prot_P06280 [extracellular] + 2.7778e-11 prot_P07602 [extracellular] -> galactose [lysosome] + Galactosyl Glucosyl Ceramide [lysosome] | several | - | GLA and PSAP | -
NEU32eNo1: Sialidase, Plasma Membrane (Neu3) (No1) | H2O + GD1a + 1.2077e-05 prot_Q9UQ49 -> N-acetylneuraminate + Ganglioside Gm1 | extracellular | - | NEU3 | -
NEU35eNo1: Sialidase, Plasma Membrane (Neu3) (No1) | H2O + GD3 + 1.2077e-05 prot_Q9UQ49 -> N-acetylneuraminate + GM3 | extracellular | - | NEU3 | -
NEU31eNo1: Sialidase, Plasma Membrane (Neu3) (No1) | H2O + GM3 + 1.2077e-05 prot_Q9UQ49 -> N-acetylneuraminate + Galactosyl Glucosyl Ceramide | extracellular | - | NEU3 | -
BGAL1eNo1: Beta-Galactosidase, Plasma Membrane (No1) | H2O + Galactosyl Glucosyl Ceramide + 1.9069e-06 prot_P16278 -> galactose + glucosylceramide pool | extracellular | - | GLB1 | -
arm_HMR_0766: (arm) | galactose + glucosylceramide pool -> pmet_HMR_0766 | extracellular | - | GLB1L or GLB1 | -
HMR_0766No1: (No1) | pmet_HMR_0766 + 6.2704e-07 prot_Q6UWU2 -> H2O + LacCer pool | extracellular | - | GLB1L | -
HMR_0766No2: (No2) | 1.9069e-06 prot_P16278 + pmet_HMR_0766 -> H2O + LacCer pool | extracellular | - | GLB1 | -
GBA2eNo1: Beta-Glucosidase, Plasma Membrane (Gba2) (No1) | glucosylceramide pool + H2O + 7.9365e-06 prot_Q9HCG7 -> glucose + ceramide pool | extracellular | - | GBA2 | -
SMS21eNo1: Sphingomyelin Synthase 2 (No1) | PC-LD pool + ceramide pool + 0.00017921 prot_Q8NHU3 -> 1,2-diacylglycerol-LD-TAG pool + SM pool | extracellular | - | SGMS2 | -
NEU36eNo1: Sialidase, Plasma Membrane (Neu3) (No1) | GQ1b + H2O + 1.2077e-05 prot_Q9UQ49 -> N-acetylneuraminate + GT1b | extracellular | - | NEU3 | -
NEU34eNo1: Sialidase, Plasma Membrane (Neu3) (No1) | H2O + GT1b + 1.2077e-05 prot_Q9UQ49 -> N-acetylneuraminate + GD1b | extracellular | - | NEU3 | -
NEU33eNo1: Sialidase, Plasma Membrane (Neu3) (No1) | H2O + GD1b + 1.2077e-05 prot_Q9UQ49 -> N-acetylneuraminate + Ganglioside Gm1 | extracellular | - | NEU3 | -
NEU37eNo1: Sialidase, Plasma Membrane (Neu3) (No1) | H2O + GD2 + 1.2077e-05 prot_Q9UQ49 -> N-acetylneuraminate + N-Acetyl-Beta-D-Galactosaminyl-(1->4)-[Alpha-N-Acetylneuraminosyl-(2->3)]-Beta-D-Galactosyl-Beta-D-Glucosyl-(1<->1)-Ceramide Anion | extracellular | - | NEU3 | -
HEXA3eNo1: Hexosaminidase A, Plasma Membrane (No1) | H2O + N-Acetyl-Beta-D-Galactosaminyl-(1->4)-[Alpha-N-Acetylneuraminosyl-(2->3)]-Beta-D-Galactosyl-Beta-D-Glucosyl-(1<->1)-Ceramide Anion + 2.0032e-07 prot_P07686 + 2.0032e-07 prot_P06865 + 2.0032e-07 prot_P17900 -> N-acetylgalactosamine + GM3 | extracellular | - | HEXB and GM2A and HEXA | -
NEU39eNo1: Sialidase, Plasma Membrane (Neu3) (No1) | H2O + GM1b + 1.2077e-05 prot_Q9UQ49 -> N-acetylneuraminate + GA1 | extracellular | - | NEU3 | -
SMSn: Sphingomyelin Synthase | ceramide pool + PC-LD pool -> 1,2-diacylglycerol-LD-TAG pool + SM pool | nucleus | - | - | -
SPMD3nNo1: Neutral Sphingomyelinase (No1) | H2O [nucleus] + SM pool [nucleus] + 6.193e-07 prot_Q9NY59 [extracellular] -> H+ [nucleus] + ceramide pool [nucleus] + phosphocholine [nucleus] | several | - | SMPD3 | -
arm_HMR_0735: (arm) | ceramide pool + PC-LD pool -> pmet_HMR_0735 | Golgi apparatus | - | SGMS2 or SGMS1 | -
HMR_0735No1: (No1) | pmet_HMR_0735 [Golgi apparatus] + 0.00017921 prot_Q8NHU3 [extracellular] -> 1,2-diacylglycerol-LD-TAG pool [Golgi apparatus] + SM pool [Golgi apparatus] | several | - | SGMS2 | -
HMR_8242No1: (No1) | H2O [Golgi apparatus] + SM pool [Golgi apparatus] + 6.193e-07 prot_Q9NY59 [extracellular] -> ceramide pool [Golgi apparatus] + H+ [Golgi apparatus] + phosphocholine [Golgi apparatus] | several | - | SMPD3 | -
HMR_0735No2: (No2) | pmet_HMR_0735 [Golgi apparatus] + 0.00017921 prot_Q86VZ5 [extracellular] -> 1,2-diacylglycerol-LD-TAG pool [Golgi apparatus] + SM pool [Golgi apparatus] | several | - | SGMS1 | -